Rectum.out.p_ctg.gfa.seq.fa.len.circular.fa.143 (ParkinsonLab/ChickenGIT_modeling): limonene degradation IV (anaerobic)
Organism: an organism or community that the file does not name
23 reactions and 1 gene.

1. 2,5-dioxopentanoate:NADP+ 5-oxidoreductase (rxn00196_c0), EC 1.2.1.26
   H2O + NADP + 2,5-Dioxopentanoate <=> 2 H+ + NADPH + 2-Oxoglutarate  (cytosol)
   Genes: Rectum_out_p_ctg_gfa_seq_fa_len_circular_806225_804798

2. Acetaldehyde:NAD+ oxidoreductase (rxn00506_c0), EC 1.2.1.5
   H2O + NAD + Acetaldehyde => 2 H+ + NADH + Acetate  (cytosol)
   Genes: Rectum_out_p_ctg_gfa_seq_fa_len_circular_806225_804798

3. 3-aminopropanal:NAD+ oxidoreductase (rxn00653_c0), EC 1.2.1.19, 1.5.1.35
   2 H+ + NADH + beta-Alanine <=> H2O + NAD + 3-Aminopropanal  (cytosol)
   Genes: Rectum_out_p_ctg_gfa_seq_fa_len_circular_806225_804798

4. D-Glyceraldehyde:NAD+ oxidoreductase (rxn01286_c0), EC 1.2.1.3, 1.1.1.70
   H2O + NAD + D-Glyceraldehyde => 2 H+ + NADH + Glycerate  (cytosol)
   Genes: Rectum_out_p_ctg_gfa_seq_fa_len_circular_806225_804798

5. 4-Aminobutyraldehyde:NAD+ oxidoreductase (rxn01459_c0), EC 1.2.1.3, 1.1.1.70
   H2O + NADP + 4-Aminobutanal => 2 H+ + NADPH + GABA  (cytosol)
   Genes: Rectum_out_p_ctg_gfa_seq_fa_len_circular_806225_804798

6. 4-aminobutanal:NAD+ 1-oxidoreductase (rxn01851_c0), EC 1.2.1.19, 1.5.1.35
   H2O + NAD + 4-Aminobutanal => 2 H+ + NADH + GABA  (cytosol)
   Genes: Rectum_out_p_ctg_gfa_seq_fa_len_circular_806225_804798

7. Indole-3-acetaldehyde:NAD+ oxidoreductase (rxn01937_c0), EC 1.2.1.3, 1.1.1.70
   H2O + NAD + Indoleacetaldehyde <=> 2 H+ + NADH + Indoleacetate  (cytosol)
   Genes: Rectum_out_p_ctg_gfa_seq_fa_len_circular_806225_804798

8. 2-Propyn-1-al:NAD+ oxidoreductase (rxn02106_c0), EC 1.2.1.3, 1.1.1.70
   H2O + NAD + 2-Propyn-1-al <=> 2 H+ + NADH + Propynoate  (cytosol)
   Genes: Rectum_out_p_ctg_gfa_seq_fa_len_circular_806225_804798

9. D-Glucuronolactone:NAD+ oxidoreductase (rxn02122_c0), EC 1.2.1.3, 1.1.1.70
   2 H2O + NAD + Glucurone => 3 H+ + NADH + D-Glucarate  (cytosol)
   Genes: Rectum_out_p_ctg_gfa_seq_fa_len_circular_806225_804798

10. 4-Trimethylammoniobutanal:NAD+ 1-oxidoreductase (rxn02350_c0), EC 1.2.1.3, 1.1.1.70
   H2O + NAD + 4-Trimethylammoniobutanal <=> 2 H+ + NADH + gamma-butyrobetaine  (cytosol)
   Genes: Rectum_out_p_ctg_gfa_seq_fa_len_circular_806225_804798

11. 3,4-Dihydroxyphenylacetaldehyde:NAD+ oxidoreductase (rxn02364_c0), EC 1.2.1.5
   H2O + NAD + Protocatechuatealdehyde <=> 2 H+ + NADH + Homoprotocatechuate  (cytosol)
   Genes: Rectum_out_p_ctg_gfa_seq_fa_len_circular_806225_804798

12. (S)-Methylmalonate semialdehyde:NAD+ oxidoreductase (rxn02729_c0), EC 1.2.1.3, 1.1.1.70
   H2O + NAD + 3-Oxo-2-methylpropanoate <=> 2 H+ + NADH + Methylmalonate  (cytosol)
   Genes: Rectum_out_p_ctg_gfa_seq_fa_len_circular_806225_804798

13. Imidazole acetaldehyde:NAD+ oxidoreductase (rxn02853_c0), EC 1.2.1.3, 1.1.1.70
   H2O + NAD + Imidazole acetaldehyde <=> 2 H+ + NADH + 4-Imidazoleacetate  (cytosol)
   Genes: Rectum_out_p_ctg_gfa_seq_fa_len_circular_806225_804798

14. 3alpha,7alpha-Dihydroxy-5beta-cholestan-26-al:NAD+ oxidoreductase (rxn03106_c0), EC 1.2.1.3, 1.1.1.70
   H2O + NAD + 3alpha,7alpha-Dihydroxy-5beta-cholestan-26-al <=> 2 H+ + NADH + 3alpha,7alpha-Dihydroxy-5beta-cholestanate  (cytosol)
   Genes: Rectum_out_p_ctg_gfa_seq_fa_len_circular_806225_804798

15. 3,4-Dihydroxymandelaldehyde:NAD+ oxidoreductase (rxn03335_c0), EC 1.2.1.5
   H2O + NAD + 3,4-Dihydroxymandelaldehyde <=> 2 H+ + NADH + Dihydroxymandelic acid  (cytosol)
   Genes: Rectum_out_p_ctg_gfa_seq_fa_len_circular_806225_804798

16. 3-Methoxy-4-hydroxyphenylglycolaldehyde:NAD+ oxidoreductase (rxn03343_c0), EC 1.2.1.5
   H2O + NAD + 3-Methoxy-4-hydroxyphenylglycolaldehyde <=> 2 H+ + NADH + Vanillylmandelic acid  (cytosol)
   Genes: Rectum_out_p_ctg_gfa_seq_fa_len_circular_806225_804798

17. 5-Hydroxyindoleacetaldehyde:NAD+ oxidoreductase (rxn03354_c0), EC 1.2.1.3, 1.1.1.70
   H2O + NAD + 5-Hydroxyindoleacetaldehyde <=> 2 H+ + NADH + 5-Hydroxyindoleacetate  (cytosol)
   Genes: Rectum_out_p_ctg_gfa_seq_fa_len_circular_806225_804798

18. N4-Acetylaminobutanal:NAD+ oxidoreductase (rxn03423_c0), EC 1.2.1.3, 1.1.1.70
   H2O + NAD + N4-Acetylaminobutanal <=> 2 H+ + NADH + 4-Acetamidobutanoate  (cytosol)
   Genes: Rectum_out_p_ctg_gfa_seq_fa_len_circular_806225_804798

19. Chloroacetaldehyde:NAD+ oxidoreductase (rxn03598_c0), EC 1.2.1.3, 1.1.1.70
   H2O + NAD + 2-Chloroethanal <=> 2 H+ + NADH + Chloroacetic acid  (cytosol)
   Genes: Rectum_out_p_ctg_gfa_seq_fa_len_circular_806225_804798

20. Aldehyde:NAD+ oxidoreductase (rxn04234_c0), EC 1.2.1.3, 1.1.1.70
   H2O + NAD + Perillaldehyde <=> 2 H+ + NADH + Perillic acid  (cytosol)
   Genes: Rectum_out_p_ctg_gfa_seq_fa_len_circular_806225_804798

21. 1-octanal dehydrogenase (NAD+) (rxn09975_c0), EC 1.2.1.3, 1.1.1.70
   H2O + NAD + octanal <=> 2 H+ + NADH + octanoate  (cytosol)
   Genes: Rectum_out_p_ctg_gfa_seq_fa_len_circular_806225_804798

22. fatty aldehyde dehydrogenase (rxn19124_c0), EC 1.2.1.3, 1.1.1.70
   H2O + NAD + 1-Octanal <=> 2 H+ + NADH + octanoate  (cytosol)
   Genes: Rectum_out_p_ctg_gfa_seq_fa_len_circular_806225_804798

23. 3-Butyn-1-al:NAD+ oxidoreductase (rxn33160_c0), EC 1.2.1.3, 1.1.1.70
   H2O + NAD + 3-Butyn-1-al <=> 2 H+ + NADH + 3-Butynoate  (cytosol)
   Genes: Rectum_out_p_ctg_gfa_seq_fa_len_circular_806225_804798